One subsystem of AGORA2 Lactobacillus sakei subsp sakei 23K, a genome-scale metabolic model of Lactobacillus sakei subsp sakei 23K, version 2.01: 9 reactions and 6 genes.
Reactions are grouped by the subsystem they have in other AGORA2 strains.

1. aspartate-semialdehyde dehydrogenase, EC 1.2.1.11
   L-Aspartate 4-semialdehyde + Nicotinamide adenine dinucleotide phosphate + hydrogenphosphate <-> 4-Phospho-L-aspartate + proton + Nicotinamide adenine dinucleotide phosphate - reduced  (cytoplasm)
   MetaNetX MNXR832

2. aspartate kinase, EC 2.7.2.4
   L-aspartate + ATP <-> 4-Phospho-L-aspartate + ADP  (cytoplasm)
   MetaNetX MNXR861

3. glycine cleavage complex, EC 2.1.2.10
   S-Aminomethyldihydrolipoylprotein + 5,6,7,8-Tetrahydrofolate -> Dihydrolipolprotein + 5,10-Methylenetetrahydrofolate + Ammonium  (cytoplasm)
   Genes: 314315.21.peg.1090
   MetaNetX MNXR82977

4. glycine-cleavage complex, EC 1.8.1.4
   Dihydrolipolprotein + Nicotinamide adenine dinucleotide -> proton + Lipoylprotein + Nicotinamide adenine dinucleotide - reduced  (cytoplasm)
   Genes: 314315.21.peg.1090 or 314315.21.peg.1090
   MetaNetX MNXR2572

5. Glycine Hydroxymethyltransferase, Reversible, EC 2.1.2.1
   L-serine + 5,6,7,8-Tetrahydrofolate <-> Glycine + Water + 5,10-Methylenetetrahydrofolate  (cytoplasm)
   Genes: 314315.12.1102.peg
   Rhea 15484; KEGG R00945; MetaNetX MNXR100142

6. glycine C-acetyltransferase, EC 2.3.1.29
   Acetyl-CoA + Glycine <-> L-2-amino-3-oxobutanoic acid + Coenzyme A  (cytoplasm)
   Genes: 314315.12.499_4.peg
   MetaNetX MNXR69171

7. L-2-amino-3-oxobutanoate decarboxylation (spontaneous), EC 1.1.1.381
   L-2-amino-3-oxobutanoic acid + proton -> ammonioacetone + Carbon dioxide  (cytoplasm)
   MetaNetX MNXR68366

8. L-threonine dehydrogenase, EC 1.1.1.103
   Nicotinamide adenine dinucleotide + L-threonine -> L-2-amino-3-oxobutanoic acid + proton + Nicotinamide adenine dinucleotide - reduced  (cytoplasm)
   Genes: 314315.12.500.peg or 314315.12.501.peg
   MetaNetX MNXR69968

9. L-Threonine Deaminase, EC 4.3.1.19
   L-threonine -> 2-Oxobutanoate + Ammonium  (cytoplasm)
   Genes: 314315.12.559_2.peg
   KEGG R00996; MetaNetX MNXR104714

Genes: 314315.21.peg.1090, 314315.12.1102.peg, 314315.12.499_4.peg, 314315.12.500.peg, 314315.12.501.peg, 314315.12.559_2.peg

Subsystem: Glycine, serine, alanine, and threonine metabolism